One subsystem of Staphylococcus aureus subsp. aureus USA300 SEED model (ModelSEED/ProjectNotebooks), a genome-scale metabolic model of Staphylococcus aureus subsp. aureus USA300: 3 reactions and 3 genes.

1. 3-Phospho-D-glycerate:NAD+ 2-oxidoreductase, EC 1.1.1.95
   NAD + 3-Phosphoglycerate ⇌ NADH + H+ + 3-Phosphonooxypyruvate  (cytosol)
   Genes: peg.1010

2. 3-Phosphoserine:2-oxoglutarate aminotransferase, EC 2.6.1.52
   2-Oxoglutarate + phosphoserine ⇌ L-Glutamate + 3-Phosphonooxypyruvate  (cytosol)
   Genes: peg.1181

3. L-O-Phosphoserine phosphohydrolase, EC 3.1.3.3
   H2O + phosphoserine → Phosphate + L-Serine + H+  (cytosol)
   Genes: peg.1011

Subsystem: Serine Biosynthesis